The Consensus Genome-Scale Metabolic Model of Yeast (hongzhonglu/digital_cell_course): Sphingolipid metabolism
Organism: Saccharomyces cerevisiae S288C
15 reactions and 4 genes.

1. Phytosphingosine phosphate lyase (r_0921), EC 4.1.2.27
   phytosphingosine 1-phosphate => 2-hydroxyhexadecanal + O-phosphoethanolamine  (endoplasmic reticulum)
   Genes: DPL1
   Evidence: PMID 18296751, 9334171

2. phytosphingosine synthesis (r_0922), EC 1.-.-.-
   H+ + NADPH + oxygen + sphinganine => H2O + NADP(+) + phytosphingosine  (endoplasmic reticulum)
   Genes: SUR2
   Evidence: PMID 18296751, 9368039
   Note: MetaNetX ID curated (PR #220) | alternative MetaNetX ID MNXR110321 (PR #220)

3. sphinganine phosphate lyase (r_1003), EC 4.1.2.27
   sphinganine 1-phosphate => hexadecanal + O-phosphoethanolamine  (endoplasmic reticulum)
   Genes: DPL1
   Evidence: PMID 18296751, 9334171

4. ceramide-1 hydroxylase (24C) (r_0259), EC 1.-.-.-
   ceramide-1 (C24) + H+ + NADPH + oxygen => ceramide-2 (C24) + H2O + NADP(+)  (endoplasmic reticulum)
   Genes: SUR2
   Evidence: PMID 18296751, 9368039

5. ceramide-3 synthase (24C) (r_0267), EC 1.-.-.-
   ceramide-2 (C24) + H+ + NADPH + oxygen => ceramide-3 (C24) + H2O + NADP(+)  (endoplasmic reticulum)
   Genes: SCS7
   Evidence: PMID 18296751, 9368039

6. ceramide-4 synthase (24C) (r_0269), EC 1.-.-.-
   ceramide-3 (C24) + H+ + NADPH + oxygen => ceramide-4 (C24) + H2O + NADP(+)  (endoplasmic reticulum)
   Genes: SCS7
   Evidence: PMID 18296751, 9368039

7. dihydroceramidase (r_0342), EC 3.5.1.-
   ceramide-2 (C24) + H2O => lignoceric acid + phytosphingosine  (endoplasmic reticulum)
   Genes: YDC1
   Evidence: PMID 10900202, 18296751
   Note: model.S(611,299) curated (PR #222)

8. dihydroceramidase (r_0340), EC 3.5.1.-
   lignoceric acid + sphinganine <=> ceramide-1 (C24) + H2O  (endoplasmic reticulum)
   Genes: YDC1
   Evidence: PMID 10900202, 18296751
   Note: model.S(611,297) curated (PR #222)

9. ceramide-1 hydroxylase (24C) (r_0260), EC 1.-.-.-
   ceramide-1 (C24) + H+ + NADPH + oxygen => ceramide-2' (C24) + H2O + NADP(+)  (endoplasmic reticulum)
   Genes: SCS7
   Evidence: PMID 18296751, 9368039

10. ceramide-1 hydroxylase (26C) (r_0261), EC 1.-.-.-
   ceramide-1 (C26) + H+ + NADPH + oxygen => ceramide-2 (C26) + H2O + NADP(+)  (endoplasmic reticulum)
   Genes: SUR2
   Evidence: PMID 18296751, 9368039

11. ceramide-3 synthase (26C) (r_0268), EC 1.-.-.-
   ceramide-2 (C26) + H+ + NADPH + oxygen => ceramide-3 (C26) + H2O + NADP(+)  (endoplasmic reticulum)
   Genes: SCS7
   Evidence: PMID 18296751, 9368039

12. ceramide-4 synthase (26C) (r_0270), EC 1.-.-.-
   ceramide-3 (C26) + H+ + NADPH + oxygen => ceramide-4 (C26) + H2O + NADP(+)  (endoplasmic reticulum)
   Genes: SCS7
   Evidence: PMID 18296751, 9368039

13. dihydroceramidase (r_0343), EC 3.5.1.-
   ceramide-2 (C26) + H2O => cerotic acid + phytosphingosine  (endoplasmic reticulum)
   Genes: YDC1
   Evidence: PMID 10900202, 18296751
   Note: model.S(611,300) curated (PR #222)

14. dihydroceramidase (r_0341), EC 3.5.1.-
   cerotic acid + sphinganine <=> ceramide-1 (C26) + H2O  (endoplasmic reticulum)
   Genes: YDC1
   Evidence: PMID 10900202, 18296751
   Note: model.S(611,298) curated (PR #222)

15. ceramide-1 hydroxylase (26C) (r_0262), EC 1.-.-.-
   ceramide-1 (C26) + H+ + NADPH + oxygen => ceramide-2' (C26) + H2O + NADP(+)  (endoplasmic reticulum)
   Genes: SCS7
   Evidence: PMID 18296751, 9368039

Genes: SUR2, SCS7, YDC1, DPL1